GCF_964250425.1 (pascalaldo/bigg_models_data): Nucleotides
Organism: an organism or community that the file does not name
3 reactions and 2 genes.
The model file names no subsystems; reactions are grouped by the subsystem or pathway that their identifiers have in BiGG, VMH, KEGG or MetaCyc, so a group may be only a fragment of its pathway.

- DAMP + DATP ⇌ 2 DADP in the cytosol. Adenylate kinase (d form), encoded by CLOINNGCF_964250425_13075. MetaNetX MNXR95454.
- ADPglucose + H2O → AMP + D-Glucose 1-phosphate + 2 H+ in the cytosol. ADPglucose diphosphatase (EC 3.6.1.13, 3.6.1.21, 3.6.1.9), no gene assigned. KEGG R00951; MetaNetX MNXR95478.
- ATP + DIDP; 2'-deoxyinosine-5'-diphosphate(3-) ⇌ ADP + DITP(4-) in the cytosol. Nucleoside-diphosphate kinase (ATP dIDP) (EC 2.7.4.6), encoded by CLOINNGCF_964250425_17585. Rhea 30939, 30940; KEGG R03530; MetaNetX MNXR101934.

Genes: CLOINNGCF_964250425_13075, CLOINNGCF_964250425_17585